Transport, extracellular in Bacteroides sp. 2_1_33B
Subsystem of AGORA 1.03 Bacteroides sp. 2_1_33B, a genome-scale metabolic model of Bacteroides sp. 2_1_33B. It holds 97 reactions and 56 genes.

1. 2-Hydroxyphenylacetate transport in via proton symport reversible (2HYOXPLACt2r)
   2-Hydroxyphenylacetate [extracellular space] + H+ [extracellular space] ⇌ 2-Hydroxyphenylacetate [cytosol] + H+ [cytosol]

2. 4-Hydroxybenzoate transport via proton symport (4HBZt2)
   4-hydroxybenzoate [extracellular space] + H+ [extracellular space] ⇌ 4-hydroxybenzoate [cytosol] + H+ [cytosol]

3. N-acetyl-D-mannosamine proton symport (ACMANAtr)
   N-acetyl-D-mannosamine [extracellular space] + H+ [extracellular space] ⇌ N-acetyl-D-mannosamine [cytosol] + H+ [cytosol]

4. Acetate Reversible Transport via Proton Symport (ACt2r)
   acetate [extracellular space] + H+ [extracellular space] ⇌ acetate [cytosol] + H+ [cytosol]

5. Adenosine Transport Cnt3 (ADNCNT3tc)
   Adenosine [extracellular space] + H+ [extracellular space] ⇌ Adenosine [cytosol] + H+ [cytosol]
   Genes: 469589.3.peg.2312

6. Adenosylcobalamin transport via ABC system (ADOCBLabc)
   Adenosylcobalamin [extracellular space] + ATP [cytosol] + H2O [cytosol] → Adenosylcobalamin [cytosol] + ADP [cytosol] + H+ [cytosol] + phosphate [cytosol]
   Genes: (469589.3.peg.1747 and 469589.3.peg.1974) or (469589.3.peg.1747 and 469589.3.peg.1974 and 469589.3.peg.539 and 469589.3.peg.540) or (469589.3.peg.539 and 469589.3.peg.540)

7. L-arabinose transport via proton symport (ARBt2r)
   L-arabinose [extracellular space] + H+ [extracellular space] ⇌ L-arabinose [cytosol] + H+ [cytosol]
   Genes: 469589.3.peg.2134

8. L arginine transport in via proton symport (ARGt2)
   L-argininium(1+) [extracellular space] + H+ [extracellular space] → L-argininium(1+) [cytosol] + H+ [cytosol]

9. Y+Lat2 Utilized Transport (r1667)
   L-argininium(1+) [extracellular space] + Ornithine [cytosol] ⇌ L-argininium(1+) [cytosol] + Ornithine [extracellular space]
   Genes: 469589.3.peg.1021

10. arsenobetaine transport in via ABC system (ARSENBabc)
   Arsenobetaine [extracellular space] + ATP [cytosol] + H2O [cytosol] → ADP [cytosol] + Arsenobetaine [cytosol] + H+ [cytosol] + phosphate [cytosol]
   Genes: 469589.3.peg.3836 and 469589.3.peg.3837 and 469589.3.peg.3838

11. L-asparagine reversible transport via proton symport (ASNt2r)
   L-asparagine [extracellular space] + H+ [extracellular space] ⇌ L-asparagine [cytosol] + H+ [cytosol]

12. Biotin transport via ABC system (BTNabc)
   ATP [cytosol] + Biotin [extracellular space] + H2O [cytosol] → ADP [cytosol] + Biotin [cytosol] + H+ [cytosol] + phosphate [cytosol]

13. calcium transport via ABC system (CA2abc), EC 3.6.3, 3.6.3.8
   ATP [cytosol] + calcium(2+) [extracellular space] + H2O [cytosol] → ADP [cytosol] + calcium(2+) [cytosol] + H+ [cytosol] + phosphate [cytosol]

14. Cob(1)alamin transport via ABC system (CBL1abc), EC 3.6.3.33
   ATP [cytosol] + Cob(I)alamin [extracellular space] + H2O [cytosol] → ADP [cytosol] + Cob(I)alamin [cytosol] + H+ [cytosol] + phosphate [cytosol]
   Genes: (469589.3.peg.1718 and 469589.3.peg.1747 and 469589.3.peg.1974) or (469589.3.peg.1718 and 469589.3.peg.1747 and 469589.3.peg.1974 and 469589.3.peg.470 and 469589.3.peg.539 and 469589.3.peg.540) or (469589.3.peg.1718 and 469589.3.peg.539 and 469589.3.peg.540) or (469589.3.peg.1747 and 469589.3.peg.1974 and 469589.3.peg.470) or (469589.3.peg.470 and 469589.3.peg.539 and 469589.3.peg.540)

15. Cob(II)alamin transport via ABC system (CBL2abc)
   ATP [cytosol] + Cob(II)alamin [extracellular space] + H2O [cytosol] → ADP [cytosol] + Cob(II)alamin [cytosol] + H+ [cytosol] + phosphate [cytosol]
   Genes: (469589.3.peg.1747 and 469589.3.peg.1974) or (469589.3.peg.1747 and 469589.3.peg.1974 and 469589.3.peg.539 and 469589.3.peg.540) or (469589.3.peg.539 and 469589.3.peg.540)

16. cadmium transport out via ABC system (CD2abc1), EC 3.6.3.3, 3.6.3.46
   ATP [cytosol] + Cadmium [cytosol] + H2O [cytosol] → ADP [cytosol] + Cadmium [extracellular space] + H+ [cytosol] + phosphate [cytosol]
   Genes: 469589.3.peg.640

17. Chitobiose transport via ABC system (CHTBSabc)
   ATP [cytosol] + N,N-diacetylchitobiose [extracellular space] + H2O [cytosol] → ADP [cytosol] + N,N-diacetylchitobiose [cytosol] + H+ [cytosol] + phosphate [cytosol]

18. CO2 Transporter via Diffusion (CO2t)
   CO2 [extracellular space] ⇌ CO2 [cytosol]

19. cobalt transport in/out via permease (no H+) (COBALTt5)
   Co2+ [cytosol] ⇌ Co2+ [extracellular space]
   Genes: 469589.3.peg.311 or 469589.3.peg.806

20. chromate transport out via proton antiport (CRO4t3)
   chromate [cytosol] + H+ [extracellular space] ⇌ chromate [extracellular space] + H+ [cytosol]
   Genes: 469589.3.peg.2049 and 469589.3.peg.2050

21. Crotono-betaine ABC transport (CTBTabc)
   ATP [cytosol] + crotonobetaine [extracellular space] + H2O [cytosol] → ADP [cytosol] + crotonobetaine [cytosol] + H+ [cytosol] + phosphate [cytosol]
   Genes: 469589.3.peg.3836 and 469589.3.peg.3837 and 469589.3.peg.3838

22. Cytidine Transport in via Proton Symport, Reversible (CYTDt2r)
   Cytidine [extracellular space] + H+ [extracellular space] ⇌ Cytidine [cytosol] + H+ [cytosol]
   Genes: 469589.3.peg.2312

23. deoxyadenosine transport in via proton symport reversible (DADNt2r)
   2-deoxyadenosine [extracellular space] + H+ [extracellular space] ⇌ 2-deoxyadenosine [cytosol] + H+ [cytosol]
   Genes: 469589.3.peg.2312

24. deoxycytidine transport in via proton symport reversible (DCYTt2r)
   Deoxycytidine [extracellular space] + H+ [extracellular space] ⇌ Deoxycytidine [cytosol] + H+ [cytosol]
   Genes: 469589.3.peg.2312

25. Fatty acid (dodecanoate) transport via facilitated irreversible diffusion (DDCAt)
   laurate [extracellular space] ⇌ laurate [cytosol]

26. Dextrin uptake via ABC transporter (DEXTRINabc)
   ATP [cytosol] + Dextrin [extracellular space] + H2O [cytosol] → ADP [cytosol] + Dextrin [cytosol] + H+ [cytosol] + phosphate [cytosol]

27. deoxyguanosine transport in via proton symport (DGSNt2)
   Deoxyguanosine [extracellular space] + H+ [extracellular space] → Deoxyguanosine [cytosol] + H+ [cytosol]
   Genes: 469589.3.peg.2312

28. deoxyinosine transport in via proton symport (DINSt2)
   Deoxyinosine [extracellular space] + H+ [extracellular space] → Deoxyinosine [cytosol] + H+ [cytosol]
   Genes: 469589.3.peg.2312

29. deoxyuridine transport in via proton symport (DURIt2)
   Deoxyuridine [extracellular space] + H+ [extracellular space] → Deoxyuridine [cytosol] + H+ [cytosol]
   Genes: 469589.3.peg.2312

30. D-Lactate Transport via Proton Symport (D_LACt2)
   H+ [extracellular space] + (R)-lactate [extracellular space] ⇌ H+ [cytosol] + (R)-lactate [cytosol]

31. iron (II) transport via ABC system (FE2abc)
   ATP [cytosol] + Fe2+ [extracellular space] + H2O [cytosol] → ADP [cytosol] + Fe2+ [cytosol] + H+ [cytosol] + phosphate [cytosol]
   Genes: 469589.3.peg.1239

32. iron (III) transport via ABC system (FE3abc), EC 3.6.3.30
   ATP [cytosol] + Fe3+ [extracellular space] + H2O [cytosol] → ADP [cytosol] + Fe3+ [cytosol] + H+ [cytosol] + phosphate [cytosol]

33. formate transport in via proton symport (FORt2r)
   Formate [extracellular space] + H+ [extracellular space] ⇌ Formate [cytosol] + H+ [cytosol]

34. fumarate reversible transport via symport (FUMt2r)
   Fumarate [extracellular space] + H+ [extracellular space] ⇌ Fumarate [cytosol] + H+ [cytosol]
   Genes: 469589.3.peg.945

35. D-Galactose Transport via Proton Symport (GALt2_2)
   D-Galactose [extracellular space] + 2 H+ [extracellular space] ⇌ D-Galactose [cytosol] + 2 H+ [cytosol]
   Genes: 469589.3.peg.2134

36. gbbtn[c] ABC transport (GBBTNabc)
   ATP [cytosol] + gamma-butyrobetaine [extracellular space] + H2O [cytosol] → ADP [cytosol] + gamma-butyrobetaine [cytosol] + H+ [cytosol] + phosphate [cytosol]
   Genes: 469589.3.peg.3836 and 469589.3.peg.3837 and 469589.3.peg.3838

37. Glycoaldehydye reversible transport (GCALDt)
   glycolaldehyde [extracellular space] ⇌ glycolaldehyde [cytosol]

38. D-gluconate transport via proton symport, reversible (GLCNt2r)
   D-gluconate [extracellular space] + H+ [extracellular space] ⇌ D-gluconate [cytosol] + H+ [cytosol]
   Genes: 469589.3.peg.157

39. Glycine betaine transport via ABC system (GLYBabc)
   ATP [cytosol] + glycine betaine [extracellular space] + H2O [cytosol] → ADP [cytosol] + glycine betaine [cytosol] + H+ [cytosol] + phosphate [cytosol]
   Genes: 469589.3.peg.3836 and 469589.3.peg.3837 and 469589.3.peg.3838

40. Glycerol Transport via Channel (GLYCt)
   Glycerol [cytosol] ⇌ Glycerol [extracellular space]
   Genes: 469589.3.peg.2302

41. Glycyl-L-methionine transport via ABC system (GLYMETabc)
   ATP [cytosol] + Glycyl-L-methionine [extracellular space] + H2O [cytosol] → ADP [cytosol] + Glycyl-L-methionine [cytosol] + H+ [cytosol] + phosphate [cytosol]

42. Glycine Reversible Transport via Proton Symport (GLYt2r)
   Glycine [extracellular space] + H+ [extracellular space] ⇌ Glycine [cytosol] + H+ [cytosol]

43. H2O Transport via Diffusion (H2Ot)
   H2O [extracellular space] ⇌ H2O [cytosol]

44. hydrogen transport (H2td)
   Hydrogen [cytosol] ⇌ Hydrogen [extracellular space]

45. Fatty Acid Transport via Diffusion (HDCAtr)
   Hexadecanoate (n-C16:0) [extracellular space] ⇌ Hexadecanoate (n-C16:0) [cytosol]

46. Heme transport via ABC system (HEMEti), EC 3.6.3.41
   ATP [cytosol] + H2O [cytosol] + Protoheme [extracellular space] → ADP [cytosol] + H+ [cytosol] + Protoheme [cytosol] + phosphate [cytosol]

47. Mercury (Hg+2) ABC transporter (HG2abc)
   ATP [cytosol] + H2O [cytosol] + Hg2+ [cytosol] → ADP [cytosol] + H+ [cytosol] + Hg2+ [extracellular space] + phosphate [cytosol]
   Genes: 469589.3.peg.640

48. Inosine Transport in via Proton Symport, Reversible (INSt2)
   H+ [extracellular space] + Inosine [extracellular space] ⇌ H+ [cytosol] + Inosine [cytosol]
   Genes: 469589.3.peg.2312

49. Isobutyrate transport via proton symport (ISOBUTt2r)
   H+ [extracellular space] + Isobutyrate, 2-Methylpropanoate [extracellular space] ⇌ H+ [cytosol] + Isobutyrate, 2-Methylpropanoate [cytosol]

50. Isocaproate transport via proton symport (ISOCAPRt2r)
   H+ [extracellular space] + Isocaproate [extracellular space] ⇌ H+ [cytosol] + Isocaproate [cytosol]

51. Isovalerate transport via proton symport (ISOVALt2r)
   H+ [extracellular space] + Isovalerate, 3-Methylbutanoate [extracellular space] ⇌ H+ [cytosol] + Isovalerate, 3-Methylbutanoate [cytosol]

52. L-leucine reversible transport via proton symport (LEUt2r)
   H+ [extracellular space] + L-leucine [extracellular space] ⇌ H+ [cytosol] + L-leucine [cytosol]

53. L-lysine transport out via proton antiport reversible (LYSt3r)
   H+ [extracellular space] + L-lysinium(1+) [cytosol] ⇌ H+ [cytosol] + L-lysinium(1+) [extracellular space]
   Genes: 469589.3.peg.3176

54. mannotriose transport via ABC transporter (MANTRabc)
   ATP [cytosol] + H2O [cytosol] + mannotriose (beta-1,4) [extracellular space] → ADP [cytosol] + H+ [cytosol] + mannotriose (beta-1,4) [cytosol] + phosphate [cytosol]

55. L-methionine-S-oxide reductase, reversible (METSOXR1r)
   L-Methionine Sulfoxide + Reduced thioredoxin ⇌ H2O + L-methionine + Oxidized thioredoxin  (cytosol)
   Genes: 469589.3.peg.2609

56. L-methionine reversible transport via proton symport (METt2r)
   H+ [extracellular space] + L-methionine [extracellular space] ⇌ H+ [cytosol] + L-methionine [cytosol]

57. manganese transport in via proton symport (MNt2)
   H+ [extracellular space] + Mn2+ [extracellular space] → H+ [cytosol] + Mn2+ [cytosol]
   Genes: 469589.3.peg.103

58. Nicotinic acid transport by proton symport reversible (NACt2r)
   H+ [cytosol] + Nicotinate [cytosol] ⇌ H+ [extracellular space] + Nicotinate [extracellular space]

59. Sodium Proton Antiporter (H:Na Is 1:1) (NAt3_1)
   H+ [extracellular space] + Sodium [cytosol] ⇌ H+ [cytosol] + Sodium [extracellular space]
   Genes: 469589.3.peg.3582 or 469589.3.peg.3582 or 469589.3.peg.623

60. Transport of Ammonium ion (NH4tb)
   Ammonium [extracellular space] ⇌ Ammonium [cytosol]

61. nitrate transport via ABC system (NO3abc)
   ATP [cytosol] + H2O [cytosol] + Nitrate [extracellular space] → ADP [cytosol] + H+ [cytosol] + Nitrate [cytosol] + phosphate [cytosol]
   Genes: 469589.3.peg.121

62. O2 Transport (Diffusion) (O2t)
   O2 [extracellular space] ⇌ O2 [cytosol]

63. Fatty Acid Transport via Diffusion (OCDCAtr)
   octadecanoate (n-C18:0) [extracellular space] ⇌ octadecanoate (n-C18:0) [cytosol]

64. Lead (Pb+2) ABC transporter (PBt)
   ATP [cytosol] + H2O [cytosol] + Lead [cytosol] → ADP [cytosol] + H+ [cytosol] + Lead [extracellular space] + phosphate [cytosol]
   Genes: 469589.3.peg.640

65. phosphate transport via ABC system (PIabc), EC 3.6.3.27
   ATP [cytosol] + H2O [cytosol] + phosphate [extracellular space] → ADP [cytosol] + H+ [cytosol] + 2 phosphate [cytosol]
   Genes: 469589.3.peg.2999 and 469589.3.peg.3000 and 469589.3.peg.3001 and 469589.3.peg.3157

66. Transport of Orthophosphate (PIt6b)
   H+ [extracellular space] + phosphate [extracellular space] ⇌ H+ [cytosol] + phosphate [cytosol]
   Genes: 469589.3.peg.1399 or 469589.3.peg.3663

67. PIt7ir
   3 Sodium [extracellular space] + phosphate [extracellular space] → 3 Sodium [cytosol] + phosphate [cytosol]
   Genes: 469589.3.peg.2235

68. Propionate transport via proton symport reversible (PPAt2r)
   H+ [cytosol] + propionate [cytosol] ⇌ H+ [extracellular space] + propionate [extracellular space]

69. Diphosphate export via proton symport (PPIt2e)
   H+ [cytosol] + Diphosphate [cytosol] → H+ [extracellular space] + Diphosphate [extracellular space]
   Genes: 469589.3.peg.1399 or 469589.3.peg.3663

70. proline transporter (PROt4r)
   Sodium [extracellular space] + L-proline [extracellular space] ⇌ Sodium [cytosol] + L-proline [cytosol]
   Genes: 469589.3.peg.122

71. Putrescine-ABC transport (PTRCabc), EC 3.6.3.31
   ATP [cytosol] + H2O [cytosol] + Putrescine [extracellular space] → ADP [cytosol] + H+ [cytosol] + phosphate [cytosol] + Putrescine [cytosol]
   Genes: 469589.3.peg.3639 and 469589.3.peg.3640 and 469589.3.peg.3641 and 469589.3.peg.3642

72. Transport of Pyridoxamine via Diffusion (PYDAMtr)
   Pyridoxamine [extracellular space] ⇌ Pyridoxamine [cytosol]
   Genes: 469589.3.peg.3548

73. Transport of Pyridoxine via Diffusion (PYDXNtr)
   Pyridoxine [extracellular space] ⇌ Pyridoxine [cytosol]
   Genes: 469589.3.peg.3548

74. Transport of Pyridoxal (PYDXtr)
   Pyridoxal [extracellular space] ⇌ Pyridoxal [cytosol]
   Genes: 469589.3.peg.3548

75. L-rhamnose transport via proton symport (RMNt2)
   H+ [extracellular space] + L-Rhamnose [extracellular space] ⇌ H+ [cytosol] + L-Rhamnose [cytosol]
   Genes: 469589.3.peg.167 or 469589.3.peg.3633

76. L-serine reversible transport via proton symport (SERt2r)
   H+ [extracellular space] + L-serine [extracellular space] ⇌ H+ [cytosol] + L-serine [cytosol]

77. sulfate transport in via proton symport (SO4t2)
   H+ [extracellular space] + sulfate [extracellular space] ⇌ H+ [cytosol] + sulfate [cytosol]
   Genes: 469589.3.peg.1554

78. spermidine transport via ABC system (SPMDabc), EC 3.6.3.31
   ATP [cytosol] + H2O [cytosol] + Spermidine [extracellular space] → ADP [cytosol] + H+ [cytosol] + phosphate [cytosol] + Spermidine [cytosol]
   Genes: 469589.3.peg.3639 and 469589.3.peg.3640 and 469589.3.peg.3641 and 469589.3.peg.3642

79. stachyose transport via ABC system (import) (STYSabc)
   ATP [cytosol] + H2O [cytosol] + Stachyose [extracellular space] → ADP [cytosol] + H+ [cytosol] + phosphate [cytosol] + Stachyose [cytosol]

80. succinate transport via proton symport (SUCCt2r)
   H+ [extracellular space] + Succinate [extracellular space] ⇌ H+ [cytosol] + Succinate [cytosol]

81. taurine transport via ABC system (TAURabc), EC 3.6.3.36
   ATP [cytosol] + H2O [cytosol] + Taurine [extracellular space] → ADP [cytosol] + H+ [cytosol] + phosphate [cytosol] + Taurine [cytosol]
   Genes: 469589.3.peg.121

82. Thymidine Transport in via Proton Symport Reversible (THMDt2r)
   H+ [extracellular space] + Thymidine [extracellular space] ⇌ H+ [cytosol] + Thymidine [cytosol]
   Genes: 469589.3.peg.2312

83. L-threonine reversible transport via proton symport (THRt2r)
   H+ [extracellular space] + L-threonine [extracellular space] ⇌ H+ [cytosol] + L-threonine [cytosol]

84. Tetradecanoate (Transport) (TTDCAtr)
   tetradecanoate (n-C14:0) [extracellular space] ⇌ tetradecanoate (n-C14:0) [cytosol]

85. Urea Transport via Facilitate Diffusion (UREAt)
   Urea [extracellular space] ⇌ Urea [cytosol]

86. Uridine Transport in via Proton Symport Reversible (URIt2r)
   H+ [extracellular space] + Uridine [extracellular space] ⇌ H+ [cytosol] + Uridine [cytosol]
   Genes: 469589.3.peg.2312

87. L-valine reversible transport via proton symport (VALt2r)
   H+ [extracellular space] + L-valine [extracellular space] ⇌ H+ [cytosol] + L-valine [cytosol]

88. xanthine transport in via proton symport (XANt2)
   H+ [extracellular space] + Xanthine [extracellular space] → H+ [cytosol] + Xanthine [cytosol]
   Genes: 469589.3.peg.1198

89. D-Xylose Reversible Transport (XYLt)
   aldehydo-D-xylose [extracellular space] ⇌ aldehydo-D-xylose [cytosol]
   Genes: 469589.3.peg.2134 or 469589.3.peg.735

90. zinc transport via ABC system (ZNabc), EC 3.6.3.5
   ATP [cytosol] + H2O [cytosol] + Zinc [extracellular space] → ADP [cytosol] + H+ [cytosol] + phosphate [cytosol] + Zinc [cytosol]
   Genes: 469589.3.peg.1501 and 469589.3.peg.1502 and 469589.3.peg.2241

91. Major Facilitator(MFS) TCDB:2.A.1.14.6 (r2137)
   Chloride [extracellular space] ⇌ Chloride [cytosol]
   Genes: 469589.3.peg.3526

92. Copper transport via ABC system (Cuabc), EC 3.6.3.4
   ATP [cytosol] + Cu2+ [extracellular space] + H2O [cytosol] → ADP [cytosol] + Cu2+ [cytosol] + H+ [cytosol] + phosphate [cytosol]
   Genes: 469589.3.peg.640

93. Copper export via ATPase (Cut1), EC 3.6.3, 3.6.3.4
   ATP [cytosol] + Cu2+ [cytosol] + H2O [cytosol] → ADP [cytosol] + Cu2+ [extracellular space] + H+ [cytosol] + phosphate [cytosol]
   Genes: 469589.3.peg.640

94. H+/K+ Gastric/Non-Gastric P-ATPase And ABC ATPase (HKt), EC 3.6.3.10, 3.6.3.12
   ATP [cytosol] + H2O [cytosol] + potassium [extracellular space] → ADP [cytosol] + H+ [extracellular space] + potassium [cytosol] + phosphate [cytosol]
   Genes: 469589.3.peg.1294 and 469589.3.peg.1295 and 469589.3.peg.1296

95. potassium proton antiporter (Kt3r)
   H+ [extracellular space] + potassium [cytosol] ⇌ H+ [cytosol] + potassium [extracellular space]
   Genes: (469589.3.peg.3226 and 469589.3.peg.3227) or (469589.3.peg.739 and 469589.3.peg.740)

96. magnesium transport via ABC system (MG2abc), EC 3.6.3.2
   ATP [cytosol] + H2O [cytosol] + magnesium [extracellular space] → ADP [cytosol] + H+ [cytosol] + magnesium [cytosol] + phosphate [cytosol]

97. magnesium transport in/out via permease (no H+) (MGt5)
   magnesium [cytosol] ⇌ magnesium [extracellular space]
   Genes: 469589.3.peg.311 or 469589.3.peg.806

Genes: 469589.3.peg.2312, 469589.3.peg.1747, 469589.3.peg.1974, 469589.3.peg.539, 469589.3.peg.540, 469589.3.peg.2134, 469589.3.peg.3836, 469589.3.peg.3837, 469589.3.peg.3838, 469589.3.peg.1718, 469589.3.peg.470, 469589.3.peg.640, 469589.3.peg.311, 469589.3.peg.806, 469589.3.peg.2049, 469589.3.peg.2050, 469589.3.peg.1239, 469589.3.peg.945, 469589.3.peg.157, 469589.3.peg.2302, 469589.3.peg.1294, 469589.3.peg.1295, 469589.3.peg.1296, 469589.3.peg.3226, 469589.3.peg.3227, 469589.3.peg.739, 469589.3.peg.740, 469589.3.peg.3176, 469589.3.peg.2609, 469589.3.peg.103, 469589.3.peg.3582, 469589.3.peg.623, 469589.3.peg.121, 469589.3.peg.2999, 469589.3.peg.3000, 469589.3.peg.3001, 469589.3.peg.3157, 469589.3.peg.1399, 469589.3.peg.3663, 469589.3.peg.2235, 469589.3.peg.122, 469589.3.peg.3639, 469589.3.peg.3640, 469589.3.peg.3641, 469589.3.peg.3642, 469589.3.peg.3548, 469589.3.peg.167, 469589.3.peg.3633, 469589.3.peg.1554, 469589.3.peg.1198, 469589.3.peg.735, 469589.3.peg.1501, 469589.3.peg.1502, 469589.3.peg.2241, 469589.3.peg.1021, 469589.3.peg.3526